Cardiolipin Biosynthesis CL(16:0/17:0/19:0/i-22:0) (SMP0223845)

Organism: Homo sapiens
Category: Metabolite Pathway / Metabolic

Description:
Cardiolipin (CL) is an important component of the inner mitochondrial membrane where it constitutes about 20% of the total lipid composition. It is essential for the optimal function of numerous enzymes that are involved in mitochondrial energy metabolism (Wikipedia). Cardiolipin biosynthesis occurs mainly in the mitochondria, but there also exists an alternative synthesis route for CDP-diacylglycerol that takes place in the endoplasmic reticulum. This second route may supplement this pathway. All membrane-localized enzymes are coloured dark green in the image. First, dihydroxyacetone phosphate (or glycerone phosphate) from glycolysis is used by the cytosolic enzyme glycerol-3-phosphate dehydrogenase [NAD(+)] to synthesize sn-glycerol 3-phosphate. Second, the mitochondrial outer membrane enzyme glycerol-3-phosphate acyltransferase esterifies an acyl-group to the sn-1 position of sn-glycerol 3-phosphate to form 1-acyl-sn-glycerol 3-phosphate (lysophosphatidic acid or LPA). Third, the enzyme 1-acyl-sn-glycerol-3-phosphate acyltransferase converts LPA into phosphatidic acid (PA or 1,2-diacyl-sn-glycerol 3-phosphate) by esterifying an acyl-group to the sn-2 position of the glycerol backbone. PA is then transferred to the inner mitochondrial membrane to continue cardiolipin synthesis. Fourth, magnesium-dependent phosphatidate cytidylyltransferase catalyzes the conversion of PA into CDP-diacylglycerol. Fifth, CDP-diacylglycerol--glycerol-3-phosphate 3-phosphatidyltransferase synthesizes phosphatidylglycerophosphate (PGP). Sixth, phosphatidylglycerophosphatase and protein-tyrosine phosphatase dephosphorylates PGP to form phosphatidylglycerol (PG). Last, cardiolipin synthase catalyzes the synthesis of cardiolipin by transferring a phosphatidyl group from a second CDP-diacylglycerol to PG. It requires a divalent metal cation cofactor.

References:
PMID 16678169, PMID 21173190, PMID 22409430, PMID 16460752, PMID 24549054, PMID 7772607, PMID 14702039, PMID 17974005